Retinol metabolism in an organism or community that the file does not name
Subsystem of model_An gapfilled from CarveMe reactions (pramotec/GSMN_chlamy), a genome-scale metabolic model of an organism or community that the file does not name. It holds 16 reactions.
The model file names no subsystems; reactions are grouped by the subsystem or pathway that their identifiers have in BiGG, VMH, KEGG or MetaCyc, so a group may be only a fragment of its pathway.

- beta-Carotene + O2 => 2 all-trans-Retinal in the chloroplast. beta-carotene 15,15'-monooxygenase (EC 1.13.11.63, 1.14.99.36), no gene assigned.
- Bathorhodopsin => Lumirhodopsin in the eyespot. bathorhodopsin isomerase (spontaneous), no gene assigned.
- Lumirhodopsin => Metarhodopsin in the eyespot. lumirhodopsin isomerase (spontaneous), no gene assigned.
- H2O + Metarhodopsin => 2 H+ + all-trans-Retinal in the eyespot. metarhodopsin hydrolase (spontaneous), no gene assigned.
- H+ + NADH + all-trans-Retinal <=> NAD+ + all-trans-Retinol in the eyespot. retinol:NAD oxidoreductase (EC 1.1.1.1, 1.1.1.105), no gene assigned.
- Acetyl-CoA + all-trans-Retinol => CoA + all-trans-Retinyl acetate in the eyespot. acetyl-CoA:retinol O-acyltransferase, no gene assigned.
- H2O + all-trans-Retinyl acetate => Acetate + H+ + 11-cis-Retinol in the eyespot. all-trans-retinyl ester isomerohydrolase (acetate-utilizing), no gene assigned.
- NAD+ + 11-cis-Retinol <=> H+ + NADH + 11-cis-Retinal in the eyespot. 11-cis-retinol:NAD oxidoreductase (EC 1.1.1.315), no gene assigned.
- NADP+ + 11-cis-Retinol <=> H+ + NADPH + 11-cis-Retinal in the eyespot. 11-cis-retinol: NADP oxidoreductase (EC 1.1.1.-), no gene assigned.
- 2 H+ + 11-cis-Retinal => H2O + Rhodopsin in the eyespot. rhodopsin retinyltransferase (spontaneous), no gene assigned.
- 1.6 photon (451 to 526 nm, blue/green) + Rhodopsin => Bathorhodopsin in the eyespot. rhodopsin photoisomerase (spontaneous, light-requiring), no gene assigned.
- Palmitoyl-CoA (n-C16:0CoA) + 11-cis-Retinol => CoA + 11-cis-Retinyl palmitate in the eyespot. palmitoyl-CoA:retinol O-acyltransferase (cis-retinol) (EC 2.3.1.76), no gene assigned.
- H+ + NADPH + all-trans-Retinol => all-trans-13,14-Dihydroretinol + NADP+ in the eyespot. retinol saturase, no gene assigned.
- H+ + NADPH + all-trans-Retinal <=> NADP+ + all-trans-Retinol in the eyespot. retinol: NADP oxidoreductase (EC 1.1.1.-, 1.1.1.300), no gene assigned.
- Palmitoyl-CoA (n-C16:0CoA) + all-trans-Retinol => CoA + all-trans-Retinyl palmitate in the eyespot. palmitoyl-CoA:retinol O-acyltransferase (trans-retinol) (EC 2.3.1.76), no gene assigned.
- H2O + all-trans-Retinyl palmitate => H+ + Hexadecanoate (n-C16:0) + 11-cis-Retinol in the eyespot. all-trans-retinyl ester isomerohydrolase (palmitate-utilizing), no gene assigned.